# One carbon pool by folate - Rhodococcus sp. PBTS 1
KEGG pathway rhu00670
Organism: Rhodococcus sp. PBTS 1 (Prokaryotes > Bacteria > Actinomycetota > Rhodococcus)
Derived from the reference map by orthology, which does not show that the pathway is active here.
Class: Metabolism > Metabolism of cofactors and vitamins

C1-unit interconversion, prokaryotes (module M00140, partly present)
Step 1: Tetrahydrofolate <=> 5,10-Methylenetetrahydrofolate. 5,10-Methylenetetrahydrofolate + Glycine + H2O <=> Tetrahydrofolate + L-Serine (R00945, EC 2.1.2.1). Catalysed by glycine hydroxymethyltransferase: glyA1 (A3Q40_02389).
Step 2: 5,10-Methylenetetrahydrofolate <=> 5,10-Methenyltetrahydrofolate. 5,10-Methylenetetrahydrofolate + NADP+ <=> 5,10-Methenyltetrahydrofolate + NADPH (R01220, EC 1.5.1.5). Catalysed by methylenetetrahydrofolate dehydrogenase (NADP+) / methenyltetrahydrofolate cyclohydrolase: folD (A3Q40_02148).
Step 3: 5,10-Methenyltetrahydrofolate <=> 10-Formyltetrahydrofolate. 5,10-Methenyltetrahydrofolate + H2O <=> 10-Formyltetrahydrofolate + H+ (R01655, EC 3.5.4.9). Catalysed by methylenetetrahydrofolate dehydrogenase (NADP+) / methenyltetrahydrofolate cyclohydrolase: folD.
Step 4: 10-Formyltetrahydrofolate <=> Tetrahydrofolate. Reaction R00943. No gene is listed for this step.

Further reactions
5-Methyltetrahydrofolate <=> Tetrahydrofolate. 5-Methyltetrahydrofolate + L-Homocysteine <=> Tetrahydrofolate + L-Methionine (R00946, EC 2.1.1.13). Catalysed by 5-methyltetrahydrofolate--homocysteine methyltransferase: metH (A3Q40_01714).
Tetrahydrofolate <=> 5,10-Methylenetetrahydrofolate. [Protein]-S8-aminomethyldihydrolipoyllysine + Tetrahydrofolate <=> Dihydrolipoylprotein + 5,10-Methylenetetrahydrofolate + Ammonia (R04125, EC 2.1.2.10). Catalysed by glycine cleavage system T protein (aminomethyltransferase): gcvT_1 (A3Q40_01159).
5,10-Methylenetetrahydrofolate <=> Dihydrofolate. dUMP + 5,10-Methylenetetrahydrofolate <=> Dihydrofolate + dTMP (R02101, EC 2.1.1.45). Catalysed by thymidylate synthase: thyA (A3Q40_02649).
Dihydrofolate <=> Tetrahydrofolate. Tetrahydrofolate + NAD+ <=> Dihydrofolate + NADH + H+ (R00936, EC 1.5.1.3). Catalysed by dihydrofolate reductase: folA (A3Q40_02650).
Dihydrofolate <=> Tetrahydrofolate. Tetrahydrofolate + NADP+ <=> Dihydrofolate + NADPH + H+ (R00939, EC 1.5.1.3). Catalysed by dihydrofolate reductase: folA.
5,10-Methylenetetrahydrofolate <=> Tetrahydrofolate. 5,10-Methylenetetrahydrofolate + dUMP + NADPH + H+ <=> Tetrahydrofolate + dTMP + NADP+ (R06613, EC 2.1.1.148). Catalysed by thymidylate synthase (FAD): thyX (A3Q40_01443).
5,10-Methylenetetrahydrofolate => 5-Methyltetrahydrofolate. 5-Methyltetrahydrofolate + NAD+ <=> 5,10-Methylenetetrahydrofolate + NADH + H+ (R07168, EC 1.5.1.54). Catalysed by methylenetetrahydrofolate reductase (NADH): metF (A3Q40_01199).
5,10-Methenyltetrahydrofolate => Folinic acid. Folinic acid <=> 5,10-Methenyltetrahydrofolate + H2O (R02300, EC 2.1.2.10). Catalysed by glycine cleavage system T protein (aminomethyltransferase): gcvT_1.
Folinic acid => 5,10-Methenyltetrahydrofolate. ATP + Folinic acid + H+ <=> ADP + Orthophosphate + 5,10-Methenyltetrahydrofolate (R02301, EC 6.3.3.2). Catalysed by 5-formyltetrahydrofolate cyclo-ligase: A3Q40_02581.
5,10-Methenyltetrahydrofolate => Tetrahydrofolate. 5'-Phosphoribosylglycinamide + 5,10-Methenyltetrahydrofolate + H2O <=> 5'-Phosphoribosyl-N-formylglycinamide + Tetrahydrofolate (R04326, EC 2.1.2.2). Catalysed by phosphoribosylglycinamide formyltransferase 1: purN (A3Q40_02627).
10-Formyltetrahydrofolate => Tetrahydrofolate. 10-Formyltetrahydrofolate + H2O <=> Formate + Tetrahydrofolate (R00944, EC 3.5.1.10). Catalysed by formyltetrahydrofolate deformylase: purU (A3Q40_00224).
10-Formyltetrahydrofolate => Tetrahydrofolate. L-Methionyl-tRNA + 10-Formyltetrahydrofolate <=> Tetrahydrofolate + N-Formylmethionyl-tRNA (R03940, EC 2.1.2.9). Catalysed by methionyl-tRNA formyltransferase: fmt_1 (A3Q40_01092), fmt_2 (A3Q40_01624).
10-Formyltetrahydrofolate <=> Tetrahydrofolate. 10-Formyltetrahydrofolate + 5'-Phosphoribosylglycinamide <=> Tetrahydrofolate + 5'-Phosphoribosyl-N-formylglycinamide (R04325, EC 2.1.2.2). Catalysed by phosphoribosylglycinamide formyltransferase 1: purN.
10-Formyltetrahydrofolate <=> Tetrahydrofolate. 10-Formyltetrahydrofolate + 1-(5'-Phosphoribosyl)-5-amino-4-imidazolecarboxamide <=> Tetrahydrofolate + 1-(5'-Phosphoribosyl)-5-formamido-4-imidazolecarboxamide (R04560, EC 2.1.2.3). Catalysed by phosphoribosylaminoimidazolecarboxamide formyltransferase / IMP cyclohydrolase: purH (A3Q40_02626).
Folate => Tetrahydrofolate. Tetrahydrofolate + 2 NAD+ <=> Folate + 2 NADH + 2 H+ (R00937, EC 1.5.1.3). Catalysed by dihydrofolate reductase: folA.
Folate => Tetrahydrofolate. Tetrahydrofolate + 2 NADP+ <=> Folate + 2 NADPH + 2 H+ (R00940, EC 1.5.1.3). Catalysed by dihydrofolate reductase: folA.
Folate <=> Dihydrofolate. Dihydrofolate + NAD+ <=> Folate + NADH + H+ (R02235, EC 1.5.1.3). Catalysed by dihydrofolate reductase: folA.
Folate <=> Dihydrofolate. Dihydrofolate + NADP+ <=> Folate + NADPH + H+ (R02236, EC 1.5.1.3). Catalysed by dihydrofolate reductase: folA.

Modules complete in this genome
Tetrahydrofolate biosynthesis, GTP => THF (M00126)
Methionine degradation (M00035)
Glycine cleavage system (M00621)
